Fatty acid elongation in Proteus mirabilis (strain HI4320)
Subsystem of Path2Models BMID000000141829, a genome-scale metabolic model of Proteus mirabilis (strain HI4320). It holds 25 reactions and 13 genes.
The model assigns no subsystems; reactions are grouped by the KEGG pathway of their KEGG reaction, so a group may be only a fragment of its pathway. Arrows are two-way because the pipeline did not curate directions.

reaction | equation | compartment | EC | gene rule | PMID
MNXR343_i: butanoyl-CoA:acetyl-CoA C-butanoyltransferase | CoA + 3-oxohexanoyl-CoA <-> acetyl-CoA(4-) + butanoyl-CoA | intracellular | 2.3.1.155, 2.3.1.16, 2.3.1.9 | fadI [PMI1808] or fadA [PMI3549] | -
MNXR344_i: Hexanoyl-CoA:acetyl-CoA C-acyltransferase | CoA + 3-oxooctanoyl-CoA <-> acetyl-CoA(4-) + hexanoyl-CoA | intracellular | 2.3.1.155, 2.3.1.16, 2.3.1.9 | fadI [PMI1808] or fadA [PMI3549] | -
MNXR345_i: Octanoyl-CoA:acetyl-CoA C-acyltransferase | CoA + 3-oxodecanoyl-CoA <-> acetyl-CoA(4-) + octanoyl-CoA(4-) | intracellular | 2.3.1.155, 2.3.1.16, 2.3.1.9 | fadI [PMI1808] or fadA [PMI3549] | -
MNXR346_i: Decanoyl-CoA:acetyl-CoA C-acyltransferase | CoA + 3-oxolauroyl-CoA <-> acetyl-CoA(4-) + decanoyl-CoA | intracellular | 2.3.1.155, 2.3.1.16, 2.3.1.9 | fadI [PMI1808] or fadA [PMI3549] | -
MNXR347_i: Lauroyl-CoA:acetyl-CoA C-acyltransferase | CoA + 3-oxotetradecanoyl-CoA <-> acetyl-CoA(4-) + lauroyl-CoA(4-) | intracellular | 2.3.1.155, 2.3.1.16, 2.3.1.9 | fadI [PMI1808] or fadA [PMI3549] | -
MNXR348_i: myristoyl-CoA:acetylCoA C-myristoyltransferase | CoA + 3-oxopalmitoyl-CoA(4-) <-> acetyl-CoA(4-) + myristoyl-CoA(4-) | intracellular | 2.3.1.155, 2.3.1.16, 2.3.1.9 | fadI [PMI1808] or fadA [PMI3549] | -
MNXR15513_i: trans-Tetradec-2-enoyl-CoA reductase | H(+) + NADPH + trans-tetradec-2-enoyl-CoA <-> myristoyl-CoA(4-) + NADP(+) | intracellular | 1.3.1.38, 1.3.1.8 | fadE [PMI0348] | -
MNXR14765_i: hexadecanoyl-CoA:NADP+ trans-2-oxidoreductase | H(+) + (E)-hexadec-2-enoyl-CoA + NADPH <-> NADP(+) + palmitoyl-CoA | intracellular | 1.3.1.38, 1.3.1.8 | fadE [PMI0348] | -
MNXR15466_i: trans-Dodec-2-enoyl-CoA reductase | H(+) + NADPH + trans-dodec-2-enoyl-CoA(4-) <-> lauroyl-CoA(4-) + NADP(+) | intracellular | 1.3.1.38, 1.3.1.8 | fadE [PMI0348] | -
MNXR15771_i: trans-Dec-2-enoyl-CoA reductase | H(+) + trans-dec-2-enoyl-CoA + NADPH <-> decanoyl-CoA + NADP(+) | intracellular | 1.3.1.38, 1.3.1.8 | fadE [PMI0348] | -
MNXR11079_i: trans-Oct-2-enoyl-CoA reductase | H(+) + NADPH + trans-oct-2-enoyl-CoA <-> octanoyl-CoA(4-) + NADP(+) | intracellular | 1.3.1.38, 1.3.1.8 | fadE [PMI0348] | -
MNXR11078_i: trans-Hex-2-enoyl-CoA reductase | H(+) + NADPH + trans-hex-2-enoyl-CoA <-> NADP(+) + hexanoyl-CoA | intracellular | 1.3.1.38, 1.3.1.8 | fadE [PMI0348] | -
MNXR1988_i: Palmitoyl-CoA hydrolase | H2O + palmitoyl-CoA <-> H(+) + palmitate + CoA | intracellular | 3.1.2.2, 3.1.2.22 | yciA [PMI1354] or tesB [PMI0128] or tesA [PMI2167] or fadD [PMI1166] or PMI_RS10255 [PMI2081] or MetaCyc_GJIW_593_MONOMER or MetaCyc_GJIW_1362_MONOMER or MetaCyc_GJIW_1772_MONOMER | -
MNXR2901_i: (S)-hydroxyhexanoyl-CoA:NAD+ oxidoreductase | H(+) + NADH(2-) + 3-oxohexanoyl-CoA <-> (S)-3-hydroxyhexanoyl-CoA + NAD(+) | intracellular | 1.1.1.211, 1.1.1.35 | fadJ [PMI1807] or fadB [PMI3550] | -
MNXR1866_i: (S)-Hydroxyhexanoyl-CoA hydro-lyase | H2O + trans-hex-2-enoyl-CoA <-> (S)-3-hydroxyhexanoyl-CoA | intracellular | 4.2.1.-, 4.2.1.17, 4.2.1.74 | fadJ [PMI1807] or fadB [PMI3550] | -
MNXR2902_i: (S)-hydroxyoctanoyl-CoA:NAD+ oxidoreductase | H(+) + NADH(2-) + 3-oxooctanoyl-CoA <-> (S)-3-hydroxyoctanoyl-CoA + NAD(+) | intracellular | 1.1.1.211, 1.1.1.35 | fadJ [PMI1807] or fadB [PMI3550] | -
MNXR1867_i: (S)-Hydroxyoctanoyl-CoA hydro-lyase | H2O + trans-oct-2-enoyl-CoA <-> (S)-3-hydroxyoctanoyl-CoA | intracellular | 4.2.1.17, 4.2.1.74 | fadJ [PMI1807] or fadB [PMI3550] | -
MNXR2903_i: (S)-hydroxydecanoyl-CoA:NAD+ oxidoreductase | H(+) + NADH(2-) + 3-oxodecanoyl-CoA <-> (S)-3-hydroxydecanoyl-CoA + NAD(+) | intracellular | 1.1.1.211, 1.1.1.35 | fadJ [PMI1807] or fadB [PMI3550] | -
MNXR1868_i: (S)-Hydroxydecanoyl-CoA hydro-lyase | H2O + trans-dec-2-enoyl-CoA <-> (S)-3-hydroxydecanoyl-CoA | intracellular | 4.2.1.17, 4.2.1.74 | fadJ [PMI1807] or fadB [PMI3550] | -
MNXR2904_i: (S)-3-hydroxydodecanoyl-CoA:NAD+ oxidoreductase | H(+) + NADH(2-) + 3-oxolauroyl-CoA <-> (S)-3-hydroxylauroyl-CoA + NAD(+) | intracellular | 1.1.1.211, 1.1.1.35 | fadJ [PMI1807] or fadB [PMI3550] | -
MNXR1869_i: (S)-3-Hydroxydodecanoyl-CoA hydro-lyase | H2O + trans-dodec-2-enoyl-CoA(4-) <-> (S)-3-hydroxylauroyl-CoA | intracellular | 4.2.1.17, 4.2.1.74 | fadJ [PMI1807] or fadB [PMI3550] | -
MNXR2905_i: (S)-3-Hydroxytetradecanoyl-CoA:NAD+ oxidoreductase | H(+) + NADH(2-) + 3-oxotetradecanoyl-CoA <-> (S)-3-hydroxytetradecanoyl-CoA + NAD(+) | intracellular | 1.1.1.211, 1.1.1.35 | fadJ [PMI1807] or fadB [PMI3550] | -
MNXR1870_i: (S)-3-Hydroxytetradecanoyl-CoA hydro-lyase | H2O + trans-tetradec-2-enoyl-CoA <-> (S)-3-hydroxytetradecanoyl-CoA | intracellular | 4.2.1.17, 4.2.1.74 | fadJ [PMI1807] or fadB [PMI3550] | -
MNXR2906_i: (S)-3-Hydroxyhexadecanoyl-CoA:NAD+ oxidoreductase | H(+) + NADH(2-) + 3-oxopalmitoyl-CoA(4-) <-> NAD(+) + (S)-3-hydroxypalmitoyl-CoA | intracellular | 1.1.1.211, 1.1.1.35 | fadJ [PMI1807] or fadB [PMI3550] | -
MNXR1871_i: (S)-3-Hydroxyhexadecanoyl-CoA hydro-lyase | H2O + (E)-hexadec-2-enoyl-CoA <-> (S)-3-hydroxypalmitoyl-CoA | intracellular | 4.2.1.17, 4.2.1.74 | fadJ [PMI1807] or fadB [PMI3550] | -

Genes: fadI, fadA, fadJ, fadB, yciA, tesB, tesA, fadD, PMI_RS10255, MetaCyc_GJIW_593_MONOMER, MetaCyc_GJIW_1362_MONOMER, MetaCyc_GJIW_1772_MONOMER, fadE